# Cardiolipin Biosynthesis CL(i-13:0/i-22:0/a-21:0/i-16:0) (SMP0060262, PW061212)

Organism: Homo sapiens
Category: Disease

## Reactions
1. NADH + Dihydroxyacetone phosphate + Hydrogen Ion => NAD + Glycerol 3-phosphate; catalysed by Glycerol-3-phosphate dehydrogenase [NAD(+)], cytoplasmic (GPD1)
2. Isotridecanoyl-CoA + Glycerol 3-phosphate => Coenzyme A + LPA(i-13:0/0:0); catalysed by Glycerol-3-phosphate acyltransferase 1, mitochondrial (GPAM)
3. LPA(i-13:0/0:0) + Isodocosanoyl-CoA => Coenzyme A + PA(i-13:0/i-22:0); catalysed by 1-acyl-sn-glycerol-3-phosphate acyltransferase epsilon (AGPAT5)
4. Cytidine triphosphate + PA(i-13:0/i-22:0) => CDP-DG(i-13:0/i-22:0) + Pyrophosphate; catalysed by Phosphatidate cytidylyltransferase 2 (CDS2); EC 2.7.7.41
5. CDP-DG(i-13:0/i-22:0) + Glycerol 3-phosphate => Cytidine monophosphate + PGP(i-13:0/i-22:0); catalysed by CDP-diacylglycerol--glycerol-3-phosphate 3-phosphatidyltransferase, mitochondrial (PGS1); EC 2.7.8.5
6. Water + PGP(i-13:0/i-22:0) => PG(i-13:0/i-22:0) + Phosphate; catalysed by Phosphatidylglycerophosphatase and protein-tyrosine phosphatase 1 (PTPMT1)
7. PG(i-13:0/i-22:0) + CDP-DG(a-21:0/i-16:0) => Cytidine monophosphate + CL(i-13:0/i-22:0/a-21:0/i-16:0); catalysed by Cardiolipin synthase (CRLS1)

## Linked pathways
Glycolysis via Dihydroxyacetone phosphate

## Proteins
Phosphatidate cytidylyltransferase 2 (CDS2, O95674); Cardiolipin synthase (CRLS1, Q9UJA2); CDP-diacylglycerol--glycerol-3-phosphate 3-phosphatidyltransferase, mitochondrial (PGS1, Q32NB8); Glycerol-3-phosphate acyltransferase 1, mitochondrial (GPAM, Q9HCL2); Glycerol-3-phosphate dehydrogenase [NAD(+)], cytoplasmic (GPD1, P21695); Phosphatidylglycerophosphatase and protein-tyrosine phosphatase 1 (PTPMT1, Q8WUK0); 1-acyl-sn-glycerol-3-phosphate acyltransferase epsilon (AGPAT5, Q9NUQ2)

## Metabolites
CDP-DG(a-21:0/i-16:0); CDP-DG(i-13:0/i-22:0); CL(i-13:0/i-22:0/a-21:0/i-16:0); Coenzyme A; Cytidine monophosphate; Cytidine triphosphate; Dihydroxyacetone phosphate; Glycerol 3-phosphate; Hydrogen Ion; Isodocosanoyl-CoA; Isotridecanoyl-CoA; LPA(i-13:0/0:0); NAD; NADH; PA(i-13:0/i-22:0); PG(i-13:0/i-22:0); PGP(i-13:0/i-22:0); Phosphate; Pyrophosphate; Water

## Summary
Cardiolipin (CL) is an important component of the inner mitochondrial membrane where it constitutes about 20% of the total lipid composition. It is essential for the optimal function of numerous enzymes that are involved in mitochondrial energy metabolism. (Wikipedia) Cardiolipin biosynthesis occurs mainly in the mitochondria, but there also exists an alternative synthesis route for CDP-diacylglycerol that takes place in the endoplasmic reticulum. This second route may supplement this pathway. All membrane-localized enzymes are coloured dark green in the image. First, dihydroxyacetone phosphate (or glycerone phosphate) from glycolysis is used by the cytosolic enzyme glycerol-3-phosphate dehydrogenase [NAD(+)] to synthesize sn-glycerol 3-phosphate. Second, the mitochondrial outer membrane enzyme glycerol-3-phosphate acyltransferase esterifies an acyl-group to the sn-1 position of sn-glycerol 3-phosphate to form 1-acyl-sn-glycerol 3-phosphate (lysophosphatidic acid or LPA). Third, the enzyme 1-acyl-sn-glycerol-3-phosphate acyltransferase converts LPA into phosphatidic acid (PA or 1,2-diacyl-sn-glycerol 3-phosphate) by esterifying an acyl-group to the sn-2 position of the glycerol backbone. PA is then transferred to the inner mitochondrial membrane to continue cardiolipin synthesis. Fourth, magnesium-dependent phosphatidate cytidylyltransferase catalyzes the conversion of PA into CDP-diacylglycerol. Fifth, CDP-diacylglycerol--glycerol-3-phosphate 3-phosphatidyltransferase synthesizes phosphatidylglycerophosphate (PGP). Sixth, phosphatidylglycerophosphatase and protein-tyrosine phosphatase dephosphorylates PGP to form phosphatidylglycerol (PG). Last, cardiolipin synthase catalyzes the synthesis of cardiolipin by transferring a phosphatidyl group from a second CDP-diacylglycerol to PG. It requires a divalent metal cation cofactor. Newly synthesized cardiolipins undergo remodeling, a process carried out by the enzyme tafazzin. A mutated tafazzin gene disrupts this post-synthetic remodeling and causes Barth syndrome (BTHS), an X-linked human disease (PMID: 16973164). BTHS patients seem to lack acyl specificity and consequently, many potential cardiolipin species can exist (PMID: 16226238).

## References
PMID 16678169, PMID 21173190, PMID 22409430, PMID 18238778, PMID 16460752, PMID 24549054, PMID 7772607, PMID 14702039, PMID 17974005